Reactions with no subsystem in Chlamydia trachomatis serovar L2 (strain 434/Bu / ATCC VR-902B) (part 3 of 3)
Subsystem of Path2Models BMID000000141194, a genome-scale metabolic model of Chlamydia trachomatis serovar L2 (strain 434/Bu / ATCC VR-902B). It holds 364 reactions and 151 genes.

256. MNXR61970_i, EC 2.4.1.18
   alpha-D-glucose ⇌ glycogen  (intracellular)
   Genes: MetaCyc_GJU4_924_MONOMER

257. MNXR37145_i, EC 2.4.1.1
   alpha-maltotetraose + alpha-D-glucose 1-phosphate(2-) ⇌ glycogen + phosphate  (intracellular)
   Genes: MetaCyc_GJU4_262_MONOMER

258. MNXR61973_i, EC 2.4.1.1
   limit dextrin + alpha-D-glucose 1-phosphate(2-) ⇌ glycogen + phosphate  (intracellular)
   Genes: MetaCyc_GJU4_262_MONOMER

259. MNXR22483_i, EC 2.4.1.25
   a long-linear glucan + alpha-D-glucose ⇌ a short glucan  (intracellular)
   Genes: MetaCyc_GJU4_91_MONOMER

260. MNXR62566_i, EC 2.4.1.25
   linear maltodextrin + alpha-D-glucose ⇌ linear maltodextrin + beta-maltose  (intracellular)
   Genes: MetaCyc_GJU4_91_MONOMER

261. 1,4-alpha-D-Glucan:orthophosphate alpha-D-glucosyltransferase, EC 2.4.1.1
   linear maltodextrin + phosphate ⇌ linear maltodextrin + alpha-D-glucose 1-phosphate(2-)  (intracellular)
   Genes: MetaCyc_GJU4_262_MONOMER

262. MNXR37560_i, EC 2.4.1.1
   a linear malto-oligosaccharide + phosphate ⇌ a linear malto-oligosaccharide + alpha-D-glucose 1-phosphate(2-)  (intracellular)
   Genes: MetaCyc_GJU4_262_MONOMER

263. MNXR39737_i, EC 2.4.1.1
   alpha-maltotriose + alpha-D-glucose 1-phosphate(2-) ⇌ alpha-maltotetraose + phosphate  (intracellular)
   Genes: MetaCyc_GJU4_262_MONOMER

264. MNXR39730_i, EC 2.4.1.25
   beta-D-glucose + alpha-maltotetraose ⇌ alpha-maltotriose + beta-maltose  (intracellular)
   Genes: MetaCyc_GJU4_91_MONOMER

265. MNXR39733_i
   beta-D-glucose + alpha-maltoheptaose ⇌ alpha-maltohexaose + beta-maltose  (intracellular)
   Genes: MetaCyc_GJU4_91_MONOMER

266. MNXR39720_i, EC 3.2.1.20
   H2O + alpha-maltotriose ⇌ beta-maltose + alpha-D-glucose  (intracellular)

267. MNXR61972_i, EC 2.4.1.21
   ADP + alpha-D-glucose ⇌ ADP-D-glucose + alpha-D-glucose  (intracellular)
   Genes: MetaCyc_GJU4_848_MONOMER

268. MNXR62592_i, EC 2.4.1.25
   alpha-maltotriose + glucan ⇌ D-glucopyranose + glucan  (intracellular)
   Genes: MetaCyc_GJU4_91_MONOMER

269. MNXR63884_i, EC 3.2.1.33
   H2O + limit dextrin ⇌ alpha-maltotetraose + a debranched limit dextrin  (intracellular)
   Genes: MetaCyc_GJU4_45_MONOMER

270. MNXR37839_i, EC 2.4.1.1
   alpha-D-glucose 1-phosphate(2-) ⇌ a debranched limit dextrin + phosphate  (intracellular)
   Genes: MetaCyc_GJU4_262_MONOMER

271. MNXR19762_i, EC 3.2.1.33
   beta-D-glucose + a debranched limit dextrin ⇌ a limit dextrin with short branches + H2O  (intracellular)

272. MNXR63669_i, EC 2.4.1.25
   limit dextrin ⇌ a limit dextrin with short branches  (intracellular)
   Genes: MetaCyc_GJU4_91_MONOMER

273. MNXR37629_i, EC 2.4.1.1
   a long-linear glucan + phosphate ⇌ a long-linear glucan + alpha-D-glucose 1-phosphate(2-)  (intracellular)
   Genes: MetaCyc_GJU4_262_MONOMER

274. MNXR24255_i
   beta-D-ribose ⇌ aldehydo-D-ribose  (intracellular)

275. MNXR5507_i, EC 3.2.2.-
   H2O + cytidine ⇌ aldehydo-D-ribose + cytosine  (intracellular)

276. MNXR6175_i, EC 3.2.2.3
   H2O + uridine ⇌ uracil + aldehydo-D-ribose  (intracellular)

277. MNXR24137_i, EC 3.2.2.27
   uracil + an AP(apurinic or apyrimidinic) site created by glycosylic bond cleavage ⇌ a DNA with uracil  (intracellular)
   Genes: MetaCyc_GJU4_640_MONOMER

278. MNXR61623_i, EC 2.8.3.9
   acetoacetate + butanoyl-CoA ⇌ butyrate + acetoacetyl-CoA  (intracellular)

279. MNXR24016_i
   a ThiI sulfur-carrier protein + AMP + a thiocarboxy-adenylated-[ThiS-Protein] ⇌ a [ThiI sulfur-carrier protein]-S-sulfanylcysteine + a carboxy-adenylated-[ThiS sulfur-carrier protein]  (intracellular)

280. MNXR49832_i, EC 2.8.1.7
   L-cysteine zwitterion + a [ThiI sulfur-carrier protein]-L-cysteine ⇌ a [ThiI sulfur-carrier protein]-S-sulfanylcysteine + L-alanine zwitterion  (intracellular)
   Genes: MetaCyc_GJU4_272_MONOMER or MetaCyc_GJU4_727_MONOMER or MetaCyc_GJU4_762_MONOMER

281. MNXR24160_i, EC 2.8.1.7
   L-cysteine zwitterion + an L-cysteine desulfurase ⇌ L-alanine zwitterion + an [L-cysteine desulfurase]-S-sulfanyl-L-cysteine  (intracellular)
   Genes: MetaCyc_GJU4_272_MONOMER or MetaCyc_GJU4_727_MONOMER or MetaCyc_GJU4_762_MONOMER

282. MNXR49618_i
   an L-cysteine desulfurase + S-sulfanyl-[acceptor] ⇌ an [L-cysteine desulfurase]-S-sulfanyl-L-cysteine + a sulfur acceptor  (intracellular)
   Genes: MetaCyc_GJU4_272_MONOMER or MetaCyc_GJU4_727_MONOMER or MetaCyc_GJU4_762_MONOMER

283. MNXR22265_i
   AMP + an L-cysteine desulfurase + a thiocarboxy-adenylated-[ThiS-Protein] ⇌ an [L-cysteine desulfurase]-S-sulfanyl-L-cysteine + a carboxy-adenylated-[ThiS sulfur-carrier protein]  (intracellular)

284. MNXR62633_i, EC 2.8.1.7
   H(+) + L-cysteine zwitterion + a sulfur acceptor ⇌ L-alanine zwitterion + S-sulfanyl-[acceptor]  (intracellular)
   Genes: MetaCyc_GJU4_272_MONOMER or MetaCyc_GJU4_727_MONOMER or MetaCyc_GJU4_762_MONOMER

285. MNXR48354_i, EC 5.4.99.12
   a tRNA pseudouridine38-40 ⇌ a tRNA uridine38-40  (intracellular)
   Genes: MetaCyc_GJU4_98_MONOMER or MetaCyc_GJU4_110_MONOMER or MetaCyc_GJU4_491_MONOMER

286. MNXR24324_i, EC 3.1.13.1
   AMP + RNase II substrate with no poly-A tail ⇌ RNase II poly-A substrate mRNA  (intracellular)
   Genes: MetaCyc_GJU4_366_MONOMER or MetaCyc_GJU4_419_MONOMER

287. Formyl-L-methionyl peptide amidohydrolase, EC 3.5.1.88
   H2O + formyl-L-methionyl peptide ⇌ H(+) + formate + methionyl peptide  (intracellular)
   Genes: MetaCyc_GJU4_373_MONOMER

288. GTP 7,8-8,9-dihydrolase, EC 3.5.4.16
   H2O + GTP ⇌ H(+) + formate + 7,8-dihydroneopterin 3'-triphosphate(4-)  (intracellular)
   Genes: MetaCyc_GJU4_646_MONOMER

289. MNXR61809_i, EC 3.4.24.57
   H2O + a O-sialoglycoprotein ⇌ a peptide  (intracellular)
   Genes: MetaCyc_GJU4_206_MONOMER or MetaCyc_GJU4_363_MONOMER

290. MNXR61744_i, EC 3.4.11.18
   H2O + a protein with N-terminal methionine ⇌ L-methionine zwitterion + a peptide  (intracellular)
   Genes: MetaCyc_GJU4_907_MONOMER

291. MNXR61742_i, EC 3.4.11.15, 3.4.11.20, 3.4.11.21, 3.4.11.3, 3.4.11.6, 3.4.18.1, 3.4.21.-, 3.4.21.1, 3.4.21.10, 3.4.21.100, 3.4.21.102, 3.4.21.103, 3.4.21.106, 3.4.21.107, 3.4.21.108, 3.4.21.109, 3.4.21.112, 3.4.21.117, 3.4.21.118, 3.4.21.12, 3.4.21.19, 3.4.21.2, 3.4.21.20, 3.4.21.25, 3.4.21.26, 3.4.21.3, 3.4.21.34, 3.4.21.35, 3.4.21.36, 3.4.21.37, 3.4.21.39, 3.4.21.4, 3.4.21.48, 3.4.21.49, 3.4.21.50, 3.4.21.53, 3.4.21.57, 3.4.21.59, 3.4.21.61, 3.4.21.62, 3.4.21.63, 3.4.21.64, 3.4.21.65, 3.4.21.66, 3.4.21.67, 3.4.21.70, 3.4.21.71, 3.4.21.76, 3.4.21.78, 3.4.21.79, 3.4.21.80, 3.4.21.81, 3.4.21.82, 3.4.21.90, 3.4.21.91, 3.4.21.92, 3.4.21.93, 3.4.21.94, 3.4.21.96, 3.4.21.97, 3.4.21.99, 3.4.22.1, 3.4.22.10, 3.4.22.15, 3.4.22.16, 3.4.22.2, 3.4.22.25, 3.4.22.27, 3.4.22.3, 3.4.22.30, 3.4.22.31, 3.4.22.32, 3.4.22.33, 3.4.22.34, 3.4.22.35, 3.4.22.37, 3.4.22.38, 3.4.22.39, 3.4.22.41, 3.4.22.42, 3.4.22.43, 3.4.22.44, 3.4.22.46, 3.4.22.47, 3.4.22.48, 3.4.22.50, 3.4.22.51, 3.4.22.52, 3.4.22.6, 3.4.22.67, 3.4.22.7, 3.4.22.8, 3.4.23.1, 3.4.23.12, 3.4.23.16, 3.4.23.18, 3.4.23.19, 3.4.23.2, 3.4.23.20, 3.4.23.21, 3.4.23.22, 3.4.23.23, 3.4.23.24, 3.4.23.25, 3.4.23.26, 3.4.23.28, 3.4.23.29, 3.4.23.3, 3.4.23.30, 3.4.23.31, 3.4.23.32, 3.4.23.34, 3.4.23.40, 3.4.23.41, 3.4.23.42, 3.4.23.44, 3.4.23.47, 3.4.23.49, 3.4.23.5, 3.4.24.1, 3.4.24.11, 3.4.24.12, 3.4.24.15, 3.4.24.17, 3.4.24.18, 3.4.24.20, 3.4.24.21, 3.4.24.22, 3.4.24.23, 3.4.24.24, 3.4.24.25, 3.4.24.26, 3.4.24.27, 3.4.24.28, 3.4.24.29, 3.4.24.30, 3.4.24.31, 3.4.24.33, 3.4.24.34, 3.4.24.35, 3.4.24.36, 3.4.24.37, 3.4.24.38, 3.4.24.39, 3.4.24.40, 3.4.24.41, 3.4.24.42, 3.4.24.43, 3.4.24.44, 3.4.24.45, 3.4.24.46, 3.4.24.47, 3.4.24.48, 3.4.24.49, 3.4.24.50, 3.4.24.51, 3.4.24.52, 3.4.24.53, 3.4.24.54, 3.4.24.6, 3.4.24.60, 3.4.24.61, 3.4.24.62, 3.4.24.63, 3.4.24.65, 3.4.24.66, 3.4.24.67, 3.4.24.69, 3.4.24.72, 3.4.24.73, 3.4.24.74, 3.4.24.78, 3.4.24.81, 3.4.24.83, 3.4.24.85, 3.4.25.1, 5.3.4.1
   protein polypeptide chain ⇌ a peptide  (intracellular)
   Genes: MetaCyc_GJU4_76_MONOMER or MetaCyc_GJU4_300_MONOMER or MetaCyc_GJU4_746_MONOMER or MetaCyc_GJU4_857_MONOMER or MetaCyc_GJU4_876_MONOMER or MetaCyc_GJU4_364_MONOMER or MetaCyc_GJU4_829_MONOMER

292. MNXR61741_i, EC 3.4.11.-, 3.4.11.13, 3.4.11.22, 3.4.11.23
   H2O + protein polypeptide chain ⇌ an L-amino acid + a peptide  (intracellular)
   Genes: MetaCyc_GJU4_48_MONOMER

293. MNXR36926_i, EC 3.4.13.9
   L-proline + an L-amino acid ⇌ a dipeptide with proline at carboxy terminal + H2O  (intracellular)
   Genes: MetaCyc_GJU4_605_MONOMER

294. MNXR61739_i, EC 3.4.11.1, 3.4.11.14, 3.4.11.16, 3.4.11.9, 3.4.16.5, 3.4.17.1, 3.4.17.18, 3.4.17.19
   H2O + a peptide ⇌ an L-amino acid + a peptide  (intracellular)
   Genes: MetaCyc_GJU4_48_MONOMER

295. MNXR61786_i, EC 3.4.21.89
   H2O + a peptide with a leader sequence ⇌ a leader sequence + a peptide  (intracellular)
   Genes: MetaCyc_GJU4_21_MONOMER

296. MNXR61807_i, EC 3.4.24.-, 3.4.24.55, 3.4.24.76, 3.4.24.77
   H2O + protein polypeptide chain ⇌ a peptide  (intracellular)
   Genes: MetaCyc_GJU4_76_MONOMER or MetaCyc_GJU4_857_MONOMER

297. MNXR61783_i, EC 3.4.21.83, 3.4.24.16, 3.4.24.70
   oligopeptide ⇌ a peptide  (intracellular)
   Genes: MetaCyc_GJU4_76_MONOMER or MetaCyc_GJU4_857_MONOMER

298. MNXR61806_i, EC 3.4.24.32, 3.5.1.28
   H2O + peptidoglycan ⇌ N-acetylmuramate + a peptide  (intracellular)
   Genes: MetaCyc_GJU4_282_MONOMER

299. MNXR24228_i, EC 3.5.1.28
   GlcNAc-1,6-anhMurNAc-L-Ala-γ-D-Glu-DAP-D-Ala + H2O ⇌ N-acetyl-β-D-glucosamine(anhydrous)-N-acetylmuramate + L-alanyl-gamma-D-glutamyl-meso-diaminopimelate-D-alanine  (intracellular)
   Genes: MetaCyc_GJU4_282_MONOMER

300. MNXR24194_i, EC 5.99.1.-
   a DNA segment ⇌ a DNA segment in reverse orientation  (intracellular)
   Genes: MetaCyc_GJU4_685_MONOMER or MetaCyc_GJU4_922_MONOMER

301. MNXR21182_i
   4 H2O + 2 a peptidoglycan dimer (mycobacteria) ⇌ H(+) + a peptidoglycan with D,D cross-links (mycobacteria) + 4 D-alanine zwitterion + ω, mono-trans,octa-cis-decaprenyl diphosphate  (intracellular)

302. MNXR21372_i, EC 2.4.1.-
   H(+) + ω, mono-trans,octa-cis-decaprenyl diphosphate + a peptidoglycan dimer (mycobacteria) ⇌ 2 N-acetylglucosamine--N-acetylmuramyl-(pentapeptide) pyrophosphoryl-decaprenol  (intracellular)

303. MNXR62270_i, EC 2.4.1.227
   H(+) + N-acetylglucosamine--N-acetylmuramyl-(pentapeptide) pyrophosphoryl-decaprenol + UDP ⇌ N-acetylmuramoyl-pentapeptide-diphospho-decaprenol + UDP-N-acetyl-alpha-D-glucosamine(2-)  (intracellular)
   Genes: MetaCyc_GJU4_810_MONOMER

304. MNXR62269_i, EC 2.7.8.-
   UDP-N-acetylmuramoyl-L-alanyl-D-glutamyl-6-carboxy-L-lysyl-D-alanyl-D-alanine + trans,octacis-decaprenyl phosphate ⇌ N-acetylmuramoyl-pentapeptide-diphospho-decaprenol + UMP(2-)  (intracellular)
   Genes: MetaCyc_GJU4_806_MONOMER

305. RXN-14025
   UMP(2-) + H2O ⇌ uridine + phosphate  (intracellular)
   Genes: MetaCyc_GJU4_229_MONOMER

306. MNXR37391_i, EC 2.7.8.13
   ditrans,octacis-undecaprenyl phosphate + UDP-N-acetylmuramoyl-L-alanyl-γ-D-glutamyl-L-lysyl-D-alanine ⇌ N-acetylmuramoyl-L-alanyl-γ-D-glutamyl-L-lysyl- D-alanyl-diphosphoundecaprenol + UMP(2-)  (intracellular)
   Genes: MetaCyc_GJU4_806_MONOMER

307. MNXR36198_i, EC 2.7.8.13
   UDP-N-acetylmuramoyl-L-alanyl-gamma-D-glutamyl-L-lysyl-D-alanyl-D-alanine(3-) + ditrans,octacis-undecaprenyl phosphate ⇌ undecaprenyldiphosphonato-N-acetylmuramoyl-L-alanyl-D-gamma-glutamyl-L-lysyl-D-alanyl-D-alanine + UMP(2-)  (intracellular)
   Genes: MetaCyc_GJU4_806_MONOMER

308. MNXR14429_i, EC 3.1.3.2, 3.6.1.29, 3.6.1.5
   H(+) + 2 H(+) + UMP(2-) + 2 phosphate ⇌ UTP (3-) + 2 H2O  (intracellular)

309. MNXR21181_i
   4 H2O + 2 a peptidoglycan dimer (mycobacteria) ⇌ H(+) + a peptidoglycan with L,D cross-links (mycobacteria) + 4 D-alanine zwitterion + ω, mono-trans,octa-cis-decaprenyl diphosphate  (intracellular)

310. UDP-N-acetylmuramoyl-L-alanyl-D-glutamyl-6-carboxy-L-lysyl-D-alanyl-D-alanine carboxypeptidase, EC 3.4.17.8
   D-alanine zwitterion + UDP-N-acetylmuramoyl-L-alanyl-D-glutamyl-meso-2,6-diaminoheptanedioate-D-alanine(4-) ⇌ UDP-N-acetylmuramoyl-L-alanyl-D-glutamyl-6-carboxy-L-lysyl-D-alanyl-D-alanine + H2O  (intracellular)
   Genes: MetaCyc_GJU4_582_MONOMER

311. MNXR62278_i, EC 3.4.16.4
   H(+) + a peptidoglycan with D,D cross-link (S. aureus) + 4 D-alanine zwitterion + Undecaprenyl diphosphate ⇌ 2 a peptidoglycan dimer (S. aureus) + 3 H2O  (intracellular)
   Genes: MetaCyc_GJU4_582_MONOMER

312. MNXR62348_i, EC 3.4.16.4
   a peptidoglycan dimer (meso-diaminopimelate containing) + 2 H2O ⇌ a peptidoglycan with D,D cross-links (meso-diaminopimelate containing) + 2 D-alanine zwitterion + Undecaprenyl diphosphate  (intracellular)
   Genes: MetaCyc_GJU4_582_MONOMER

313. MNXR62358_i, EC 3.4.16.4
   H(+) + a peptidoglycan with D,D cross-link (E. faecium) + 4 D-alanine zwitterion + Undecaprenyl diphosphate ⇌ 2 a peptidoglycan dimer (E. faeciums) + 3 H2O  (intracellular)
   Genes: MetaCyc_GJU4_582_MONOMER

314. MNXR19851_i, EC 3.4.16.4
   D-alanine zwitterion + a N-acetylglucosamine--N-acetylmuramyl-(tetrapeptide) pyrophosphoryl-undecaprenol ⇌ a lipid II + H2O  (intracellular)
   Genes: MetaCyc_GJU4_582_MONOMER

315. MNXR35070_i, EC 3.4.17.14
   D-alanine zwitterion + UDP-N-acetylmuramoyl-L-alanyl-γ-D-glutamyl-L-lysyl-D-alanine ⇌ UDP-N-acetylmuramoyl-L-alanyl-gamma-D-glutamyl-L-lysyl-D-alanyl-D-alanine(3-) + H2O  (intracellular)
   Genes: MetaCyc_GJU4_582_MONOMER

316. MNXR26369_i, EC 6.3.2.10
   H(+) + UDP-N-acetylmuramoyl-L-alanyl-gamma-D-glutamyl-L-lysyl-D-alanyl-D-alanine(3-) + ADP + phosphate ⇌ ATP + D-alanyl-D-alanine + UDP-N-acetylmuramoyl-L-alanyl-D-gamma-glutamyl-L-lysine(3-)  (intracellular)
   Genes: MetaCyc_GJU4_805_MONOMER

317. MNXR61525_i, EC 2.4.1.129
   undecaprenyldiphosphonato-N-acetyl-(N-acetylglucosaminyl)muramoyl-L-alanyl-gamma-D-glutamyl-L-lysyl-D-alanyl-D-alanine + peptidoglycan ⇌ peptidoglycan + Undecaprenyl diphosphate  (intracellular)

318. MNXR61699_i, EC 3.2.1.17
   H2O + peptidoglycan ⇌ N-acetyl-D-glucosamine + a peptidoglycan with cleaved N-acetyl-glucosamine  (intracellular)
   Genes: MetaCyc_GJU4_808_MONOMER

319. MNXR63920_i, EC 2.4.1.129
   H(+) + a peptidoglycan dimer (meso-diaminopimelate containing) + Undecaprenyl diphosphate ⇌ 2 N-acetylmuramoyl-L-alanyl-D-glutamyl-meso-2,6-diaminopimelyl-D-alanyl-D-alanine-diphosphoundecaprenyl-N-acetylglucosamine  (intracellular)
   Genes: MetaCyc_GJU4_284_MONOMER

320. RXN-14026
   CMP + H2O ⇌ cytidine + phosphate  (intracellular)
   Genes: MetaCyc_GJU4_229_MONOMER

321. MNXR19655_i, EC 3.1.22.4
   DNA combined with exogenous DNA to form a recombinational junction ⇌ resolution of recombinational junction formation of two intact strands  (intracellular)
   Genes: MetaCyc_GJU4_193_MONOMER

322. MNXR61689_i, EC 3.2.1.14
   H2O + chitin ⇌ chitodextrin  (intracellular)
   Genes: MetaCyc_GJU4_131_MONOMER

323. MNXR62644_i, EC 3.2.1.14
   H2O + chitodextrin ⇌ beta-D-GlcpNAc-(1->4)-beta-D-GlcpNAc-(1->4)-beta-D-GlcpNAc  (intracellular)
   Genes: MetaCyc_GJU4_131_MONOMER

324. MNXR62643_i, EC 3.2.1.14
   H2O + chitodextrin ⇌ N,N'-diacetylchitobiose  (intracellular)
   Genes: MetaCyc_GJU4_131_MONOMER

325. MNXR37580_i, EC 3.2.1.-
   H2O + chitin ⇌ N,N'-diacetylchitobiose  (intracellular)
   Genes: MetaCyc_GJU4_131_MONOMER

326. MNXR62606_i, EC 3.1.1.29
   H2O + Asn-tRNA(Asn) ⇌ 2 H(+) + L-asparagine zwitterion + tRNA(Asn)  (intracellular)
   Genes: MetaCyc_GJU4_851_MONOMER

327. MNXR61873_i, EC 3.1.1.29
   H2O + N-substituted aminoacyl-tRNA ⇌ an N-substituted amino acid + polynucleotide  (intracellular)
   Genes: MetaCyc_GJU4_851_MONOMER

328. MNXR63873_i, EC 2.7.7.-
   single-stranded DNA ⇌ a short RNA Segment  (intracellular)
   Genes: MetaCyc_GJU4_843_MONOMER

329. MNXR20038_i, EC 5.3.4.1
   a protein with correct disulfide bonds ⇌ a protein with incorrect disulfide bonds  (intracellular)
   Genes: MetaCyc_GJU4_829_MONOMER

330. Adenosine 3',5'-bisphosphate 3'-phosphohydrolase, EC 3.1.3.7
   H2O + adenosine 3',5'-bisphosphate ⇌ AMP + phosphate  (intracellular)
   Genes: MetaCyc_GJU4_823_MONOMER

331. MNXR2316_i, EC 6.3.3.2
   (6R)-5,10-methenyltetrahydrofolate + ADP + phosphate ⇌ (6S)-5-formyltetrahydrofolate(2-) + ATP  (intracellular)

332. MNXR20037_i, EC 5.3.3.14
   a cis-Δ3-decenoyl-[acp] ⇌ a trans-Δ2-decenoyl-[acp]  (intracellular)

333. MNXR9199_i, EC 5.4.99.22
   a pseudouridine2605 in 23S rRNA ⇌ a 23S rRNA uridine2605  (intracellular)
   Genes: MetaCyc_GJU4_695_MONOMER or MetaCyc_GJU4_764_MONOMER

334. MNXR9881_i, EC 3.6.1.5
   2 H2O + CTP(3-) ⇌ H(+) + 2 H(+) + CMP + 2 phosphate  (intracellular)

335. MNXR63871_i
   ADP + single-stranded DNA + phosphate ⇌ a supercoiled duplex DNA + ATP  (intracellular)
   Genes: MetaCyc_GJU4_528_MONOMER or MetaCyc_GJU4_586_MONOMER or MetaCyc_GJU4_749_MONOMER

336. MNXR20028_i, EC 4.2.99.18
   a 3'-terminal unsaturated sugar + a 5'-phosphopolynucleotide ⇌ a DNA containing abasic site  (intracellular)
   Genes: MetaCyc_GJU4_737_MONOMER

337. MNXR61838_i, EC 5.99.1.3
   ATP + double-stranded DNA ⇌ a negatively supercoiled DNA + ADP + phosphate  (intracellular)
   Genes: MetaCyc_GJU4_198_MONOMER or MetaCyc_GJU4_199_MONOMER or MetaCyc_GJU4_697_MONOMER or MetaCyc_GJU4_698_MONOMER

338. MNXR20040_i, EC 5.99.1.2
   a negatively supercoiled DNA ⇌ a relaxed DNA  (intracellular)
   Genes: MetaCyc_GJU4_678_MONOMER

339. MNXR9193_i, EC 5.4.99.28
   a tRNA pseudouridine32 ⇌ a tRNA uridine32  (intracellular)
   Genes: MetaCyc_GJU4_695_MONOMER

340. MNXR9197_i, EC 5.4.99.20
   a 23S rRNA pseudouridine2457 ⇌ a 23S rRNA uridine2457  (intracellular)
   Genes: MetaCyc_GJU4_695_MONOMER

341. MNXR21745_i, EC 5.4.99.24
   a 23S rRNA pseudouridine955/2504/2580 ⇌ a 23S rRNA uridine955/2504/2580  (intracellular)
   Genes: MetaCyc_GJU4_695_MONOMER

342. MNXR9198_i, EC 5.4.99.21
   a 23S rRNA pseudouridine2604 ⇌ a uridine2604 in 23S rRNA  (intracellular)
   Genes: MetaCyc_GJU4_695_MONOMER

343. MNXR21744_i, EC 5.4.99.23
   a 23S rRNA pseudouridine1911/1915/1917 ⇌ a 23S rRNA uridine1911/1915/1917  (intracellular)
   Genes: MetaCyc_GJU4_695_MONOMER

344. MNXR63859_i, EC 3.1.11.5
   double-stranded DNA ⇌ a 5'-phosphooligonucleotide  (intracellular)
   Genes: MetaCyc_GJU4_34_MONOMER or MetaCyc_GJU4_674_MONOMER or MetaCyc_GJU4_675_MONOMER or MetaCyc_GJU4_687_MONOMER

345. MNXR19648_i, EC 3.1.21.2
   an AP(apurinic or apyrimidinic) site created by glycosylic bond cleavage ⇌ AP site removed from DNA  (intracellular)
   Genes: MetaCyc_GJU4_658_MONOMER

346. MNXR62226_i, EC 4.1.2.25
   glycolaldehyde + 2-amino-6-(hydroxymethyl)-7,8-dihydropteridin-4-ol ⇌ 7,8-dihydromonapterin  (intracellular)
   Genes: MetaCyc_GJU4_647_MONOMER

347. MNXR20621_i, EC 1.11.1.7
   2 H2O + 2 a phenoxyl radical of a phenolic donor ⇌ a phenolic donor + hydrogen peroxide  (intracellular)
   Genes: MetaCyc_GJU4_634_MONOMER

348. MNXR49336_i, EC 5.2.1.8
   peptidylproline (ω = 180) ⇌ peptidylproline (ω = 0)  (intracellular)
   Genes: MetaCyc_GJU4_572_MONOMER

349. MNXR62026_i, EC 2.1.2.9
   (6S)-5,6,7,8-tetrahydrofolate + N-formylmethionyl-tRNA(fMet) ⇌ 10-formyltetrahydrofolate(2-) + L-methionyl-tRNA(fMet)  (intracellular)
   Genes: MetaCyc_GJU4_561_MONOMER

350. MNXR63856_i
   sn-glycerol 1-phosphate(2-) + a diacylglycerol prolipoprotein ⇌ a prolipoprotein + sn-glycerol 3-phosphate(2-)  (intracellular)
   Genes: MetaCyc_GJU4_266_MONOMER

351. RXN-13805
   hexadecanedioyl-CoA: C37H60N7O19P3S + sn-glycerol 3-phosphate(2-) ⇌ CoA + 1-C16:0-DCA-2-LPA: C19H35O9P  (intracellular)
   Genes: MetaCyc_GJU4_858_MONOMER

352. 2'-Deoxyribonucleoside diphosphate:oxidized-thioredoxin 2'-oxidoreductase, EC 1.17.4.1
   thioredoxin + ribonucleoside diphosphate ⇌ thioredoxin disulfide + H2O + 2'-deoxyribonucleoside diphosphate  (intracellular)
   Genes: MetaCyc_GJU4_880_MONOMER or MetaCyc_GJU4_881_MONOMER

353. MNXR64198_i
   thioredoxin ⇌ thioredoxin disulfide + 2 e(-)  (intracellular)

354. MNXR63926_i, EC 1.11.1.15
   thioredoxin + alkyl hydroperoxide ⇌ thioredoxin disulfide + H2O + a primary alcohol  (intracellular)
   Genes: MetaCyc_GJU4_634_MONOMER

355. MNXR61450_i, EC 1.11.1.15
   [protein]-disulfide + H2O + a primary alcohol ⇌ alkyl hydroperoxide + 2 peptidyl-cysteine  (intracellular)
   Genes: MetaCyc_GJU4_634_MONOMER

356. MNXR5040_i, EC 1.11.1.16
   thioredoxin + hydrogen peroxide ⇌ thioredoxin disulfide + 2 H2O  (intracellular)
   Genes: MetaCyc_GJU4_634_MONOMER

357. MNXR20822_i, EC 2.3.1.-
   a (R)-3-hydroxycerotoyl-[acp] ⇌ a trans-hexacos-2-enoyl-[acp] + H2O  (intracellular)

358. MNXR24544_i, EC 2.3.1.-
   a (R)-3-hydroxylignoceroyl-[acp] ⇌ a trans-tetracos-2-enoyl-[acp] + H2O  (intracellular)

359. MNXR24494_i, EC 2.3.1.-
   a (R)-3-hydroxyarachidoyl-[acp] ⇌ a trans-eicos-2-enoyl-[acp] + H2O  (intracellular)

360. BIOMASS_REACTION
   glycine + L-tyrosine zwitterion + L-aspartate(1-) + L-lysinium(1+) + L-threonine zwitterion + L-isoleucine zwitterion + L-leucine zwitterion + L-valine zwitterion + L-argininium(1+) + L-asparagine zwitterion + glutamate(1-) + L-glutamine zwitterion + L-proline + L-histidine zwitterion + L-alanine zwitterion + L-serine + L-cysteine zwitterion + L-methionine zwitterion + L-phenylalanine + L-tryptophan zwitterion + AMP + GMP(3-) + CMP + UMP(2-) + dAMP + dGMP(2-) + dCMP(2-) + dTMP + glycogen + ATP → ADP + phosphate + biomass  (biomass)

361. MNXR19827_i, EC 3.4.11.-, 3.4.11.2, 3.4.21.-
   polypeptide ⇌ 2 polypeptide  (intracellular)
   Genes: MetaCyc_GJU4_876_MONOMER

362. MNXR63367_i, EC 2.4.1.11
   a glucosylated glycogenin + UDP ⇌ a glucosylated glycogenin + UDP-D-glucose(2-)  (intracellular)
   Genes: MetaCyc_GJU4_848_MONOMER

363. Phosphoprotein phosphohydrolase, EC 3.1.3.16
   H2O + a phosphoprotein ⇌ protein polypeptide chain + phosphate  (intracellular)
   Genes: MetaCyc_GJU4_273_MONOMER

364. ATP:protein phosphotransferase, EC 2.7.1.13, 2.7.11.1, 2.7.11.10, 2.7.11.11, 2.7.11.12, 2.7.11.13, 2.7.11.17, 2.7.11.21, 2.7.11.22, 2.7.11.24, 2.7.11.25, 2.7.11.30, 2.7.11.8, 2.7.11.9, 2.7.12.1, 2.7.12.2
   ATP + protein polypeptide chain ⇌ a phosphoprotein + ADP  (intracellular)
   Genes: MetaCyc_GJU4_150_MONOMER or MetaCyc_GJU4_315_MONOMER or MetaCyc_GJU4_710_MONOMER